A KEGG organism pathway
Organism: Streptococcus sp. A12 (Prokaryotes > Bacteria > Bacilli > Streptococcus)
The steps and any description are KEGG's general ones. This genome's genes are matched to them by orthology.

Reaction sequence 1:
1) D-Fructose 6-phosphate => D-Glucosamine 6-phosphate. L-Glutamine + D-Fructose 6-phosphate <=> L-Glutamate + D-Glucosamine 6-phosphate (R00768, EC 2.6.1.16). Catalysed by glutamine---fructose-6-phosphate transaminase (isomerizing): ATM98_08315.
2) D-Glucosamine 6-phosphate => alpha-D-Glucosamine 1-phosphate. alpha-D-Glucosamine 1-phosphate <=> D-Glucosamine 6-phosphate (R02060, EC 5.4.2.10). Catalysed by phosphoglucosamine mutase: glmM (ATM98_01255).
3) alpha-D-Glucosamine 1-phosphate => N-Acetyl-alpha-D-glucosamine 1-phosphate. Acetyl-CoA + alpha-D-Glucosamine 1-phosphate <=> CoA + N-Acetyl-alpha-D-glucosamine 1-phosphate (R05332, EC 2.3.1.157). Catalysed by bifunctional UDP-N-acetylglucosamine pyrophosphorylase / glucosamine-1-phosphate N-acetyltransferase: glmU (ATM98_00770).
4) N-Acetyl-alpha-D-glucosamine 1-phosphate => UDP-N-acetyl-alpha-D-glucosamine. UTP + N-Acetyl-alpha-D-glucosamine 1-phosphate <=> Diphosphate + UDP-N-acetyl-alpha-D-glucosamine (R00416, EC 2.7.7.23). Catalysed by bifunctional UDP-N-acetylglucosamine pyrophosphorylase / glucosamine-1-phosphate N-acetyltransferase: glmU.
5) UDP-N-acetyl-alpha-D-glucosamine => UDP-N-acetyl-3-(1-carboxyvinyl)-D-glucosamine. Phosphoenolpyruvate + UDP-N-acetyl-alpha-D-glucosamine <=> UDP-N-acetyl-3-(1-carboxyvinyl)-D-glucosamine + Orthophosphate (R00660, EC 2.5.1.7). Catalysed by UDP-N-acetylglucosamine 1-carboxyvinyltransferase: ATM98_01180, ATM98_03290.
6) UDP-N-acetyl-3-(1-carboxyvinyl)-D-glucosamine => UDP-N-acetylmuramate. UDP-N-acetylmuramate + NAD+ <=> UDP-N-acetyl-3-(1-carboxyvinyl)-D-glucosamine + NADH + H+ (R03191, EC 1.3.1.98). Catalysed by UDP-N-acetylmuramate dehydrogenase: murB (ATM98_03510). Alternatively: UDP-N-acetylmuramate + NADP+ <=> UDP-N-acetyl-3-(1-carboxyvinyl)-D-glucosamine + NADPH + H+ (R03192, EC 1.3.1.98). Catalysed by UDP-N-acetylmuramate dehydrogenase: murB.

Reaction sequence 2:
1) D-Glucose 1-phosphate => dTDP-glucose. dTTP + D-Glucose 1-phosphate <=> Diphosphate + dTDP-glucose (R02328, EC 2.7.7.24). Catalysed by glucose-1-phosphate thymidylyltransferase: ATM98_01780.
2) dTDP-glucose => dTDP-4-oxo-6-deoxy-D-glucose. dTDP-glucose <=> dTDP-4-oxo-6-deoxy-D-glucose + H2O (R06513, EC 4.2.1.46). Catalysed by dTDP-glucose 4,6-dehydratase: ATM98_01790.
3) dTDP-4-oxo-6-deoxy-D-glucose <=> dTDP-4-dehydro-beta-L-rhamnose (R06514, EC 5.1.3.13). Catalysed by dTDP-4-dehydrorhamnose 3,5-epimerase: ATM98_01785.
4) dTDP-4-dehydro-beta-L-rhamnose => dTDP-L-rhamnose. dTDP-L-rhamnose + NADP+ <=> dTDP-4-dehydro-beta-L-rhamnose + NADPH + H+ (R02777, EC 1.1.1.133). Catalysed by dTDP-4-dehydrorhamnose reductase: ATM98_03470.

Reaction sequence 3:
1) alpha-D-Glucose => alpha-D-Glucose 6-phosphate. ATP + alpha-D-Glucose <=> ADP + alpha-D-Glucose 6-phosphate (R01786, EC 2.7.1.2). Catalysed by glucokinase: ATM98_02725.
2) alpha-D-Glucose 6-phosphate => D-Glucose 1-phosphate. D-Glucose 1-phosphate <=> alpha-D-Glucose 6-phosphate (R00959, EC 5.4.2.2). Catalysed by phosphoglucomutase: ATM98_02315.
3) D-Glucose 1-phosphate => UDP-glucose. UTP + D-Glucose 1-phosphate <=> Diphosphate + UDP-glucose (R00289, EC 2.7.7.9). Catalysed by UTP--glucose-1-phosphate uridylyltransferase: ATM98_06245.

Reaction sequence 4:
1) alpha-D-Galactose => alpha-D-Galactose 1-phosphate. ATP + alpha-D-Galactose <=> ADP + alpha-D-Galactose 1-phosphate (R01092, EC 2.7.1.6). Catalysed by galactokinase: ATM98_01560.
2) alpha-D-Galactose 1-phosphate => UDP-alpha-D-galactose. UDP-glucose + alpha-D-Galactose 1-phosphate <=> D-Glucose 1-phosphate + UDP-alpha-D-galactose (R00955, EC 2.7.7.12). Catalysed by UDPglucose--hexose-1-phosphate uridylyltransferase: ATM98_01565.

Reaction sequence 5:
1) UDP-glucose <=> UDP-alpha-D-galactose (R00291, EC 5.1.3.2). Catalysed by UDP-glucose 4-epimerase: ATM98_01570, ATM98_03485.
2) UDP-alpha-D-galactose <=> UDP-alpha-D-galactofuranose (R00505, EC 5.4.99.9). Catalysed by UDP-galactopyranose mutase: ATM98_06445.

Further reactions:
* D-Fructose 6-phosphate <=> D-Mannose 6-phosphate. D-Mannose 6-phosphate <=> D-Fructose 6-phosphate (R00772, EC 5.3.1.8). Catalysed by mannose-6-phosphate isomerase: ATM98_05080.
* D-Glucose 1-phosphate => ADP-glucose. ATP + D-Glucose 1-phosphate <=> Diphosphate + ADP-glucose (R00948, EC 2.7.7.27). Catalysed by glucose-1-phosphate adenylyltransferase: glgC (ATM98_01115), ATM98_01120.
* alpha-D-Glucose 6-phosphate <=> D-Fructose 6-phosphate (R13199, EC 5.3.1.9). Catalysed by glucose-6-phosphate isomerase: pgi (ATM98_06300).
* UDP-L-arabinose <=> UDP-L-arabinofuranose (R09009, EC 5.4.99.9). Catalysed by UDP-galactopyranose mutase: ATM98_06445.
* D-Fructose => D-Fructose 6-phosphate. ATP + D-Fructose <=> ADP + D-Fructose 6-phosphate (R00760, EC 2.7.1.4). Catalysed by fructokinase: ATM98_05100.

This pathway is Biosynthesis of nucleotide sugars - Streptococcus sp. A12.
KEGG pathway stra01250
Class: Pathway map

Modules complete in this genome:
* UDP-Glc biosynthesis, Glc => UDP-Glc (M00549)
* UDP-Gal biosynthesis, Gal => UDP-Gal (M00554)
* dTDP-L-Rha biosynthesis, Glc-1P => dTDP-L-Rha (M00793)
* UDP-GlcNAc biosynthesis, prokaryotes, Fru-6P => UDP-GlcNAc (M00909)
* UDP-MurNAc biosynthesis, Fru-6P => UDP-MurNAc (M00995)
* UDP-Galf biosynthesis, UDP-Glc => UDP-Galf (M01004)
